Cardiolipin Biosynthesis CL(i-14:0/a-17:0/i-14:0/a-17:0) (SMP0061575, PW062527)

Organism: Homo sapiens
Category: Disease

Description:
Cardiolipin (CL) is an important component of the inner mitochondrial membrane where it constitutes about 20% of the total lipid composition. It is essential for the optimal function of numerous enzymes that are involved in mitochondrial energy metabolism. (Wikipedia) Cardiolipin biosynthesis occurs mainly in the mitochondria, but there also exists an alternative synthesis route for CDP-diacylglycerol that takes place in the endoplasmic reticulum. This second route may supplement this pathway. All membrane-localized enzymes are coloured dark green in the image. First, dihydroxyacetone phosphate (or glycerone phosphate) from glycolysis is used by the cytosolic enzyme glycerol-3-phosphate dehydrogenase [NAD(+)] to synthesize sn-glycerol 3-phosphate. Second, the mitochondrial outer membrane enzyme glycerol-3-phosphate acyltransferase esterifies an acyl-group to the sn-1 position of sn-glycerol 3-phosphate to form 1-acyl-sn-glycerol 3-phosphate (lysophosphatidic acid or LPA). Third, the enzyme 1-acyl-sn-glycerol-3-phosphate acyltransferase converts LPA into phosphatidic acid (PA or 1,2-diacyl-sn-glycerol 3-phosphate) by esterifying an acyl-group to the sn-2 position of the glycerol backbone. PA is then transferred to the inner mitochondrial membrane to continue cardiolipin synthesis. Fourth, magnesium-dependent phosphatidate cytidylyltransferase catalyzes the conversion of PA into CDP-diacylglycerol. Fifth, CDP-diacylglycerol--glycerol-3-phosphate 3-phosphatidyltransferase synthesizes phosphatidylglycerophosphate (PGP). Sixth, phosphatidylglycerophosphatase and protein-tyrosine phosphatase dephosphorylates PGP to form phosphatidylglycerol (PG). Last, cardiolipin synthase catalyzes the synthesis of cardiolipin by transferring a phosphatidyl group from a second CDP-diacylglycerol to PG. It requires a divalent metal cation cofactor. Newly synthesized cardiolipins undergo remodeling, a process carried out by the enzyme tafazzin. A mutated tafazzin gene disrupts this post-synthetic remodeling and causes Barth syndrome (BTHS), an X-linked human disease (PMID: 16973164). BTHS patients seem to lack acyl specificity and consequently, many potential cardiolipin species can exist (PMID: 16226238).

Proteins:
Phosphatidate cytidylyltransferase 2 (CDS2, O95674); Cardiolipin synthase (CRLS1, Q9UJA2); CDP-diacylglycerol--glycerol-3-phosphate 3-phosphatidyltransferase, mitochondrial (PGS1, Q32NB8); Glycerol-3-phosphate acyltransferase 1, mitochondrial (GPAM, Q9HCL2); Glycerol-3-phosphate dehydrogenase [NAD(+)], cytoplasmic (GPD1, P21695); Phosphatidylglycerophosphatase and protein-tyrosine phosphatase 1 (PTPMT1, Q8WUK0); 1-acyl-sn-glycerol-3-phosphate acyltransferase epsilon (AGPAT5, Q9NUQ2)

Metabolites:
Anteisoheptadecanoyl-CoA; CDP-DG(i-14:0/a-17:0); CL(i-14:0/a-17:0/i-14:0/a-17:0); Coenzyme A; Cytidine monophosphate; Cytidine triphosphate; Dihydroxyacetone phosphate; Glycerol 3-phosphate; Hydrogen Ion; Isotetradecanoyl-CoA; LPA(i-14:0/0:0); NAD; NADH; PA(i-14:0/a-17:0); PG(i-14:0/a-17:0); PGP(i-14:0/a-17:0); Phosphate; Pyrophosphate; Water

Reactions and transport:
1. NADH + Dihydroxyacetone phosphate + Hydrogen Ion => NAD + Glycerol 3-phosphate; catalyst: Glycerol-3-phosphate dehydrogenase [NAD(+)], cytoplasmic (GPD1)
2. Isotetradecanoyl-CoA + Glycerol 3-phosphate => Coenzyme A + LPA(i-14:0/0:0); catalyst: Glycerol-3-phosphate acyltransferase 1, mitochondrial (GPAM)
3. LPA(i-14:0/0:0) + Anteisoheptadecanoyl-CoA => Coenzyme A + PA(i-14:0/a-17:0); catalyst: 1-acyl-sn-glycerol-3-phosphate acyltransferase epsilon (AGPAT5)
4. PA(i-14:0/a-17:0) + Cytidine triphosphate => CDP-DG(i-14:0/a-17:0) + Pyrophosphate; catalyst: Phosphatidate cytidylyltransferase 2 (CDS2); EC 2.7.7.41
5. CDP-DG(i-14:0/a-17:0) + Glycerol 3-phosphate => Cytidine monophosphate + PGP(i-14:0/a-17:0); catalyst: CDP-diacylglycerol--glycerol-3-phosphate 3-phosphatidyltransferase, mitochondrial (PGS1); EC 2.7.8.5
6. Water + PGP(i-14:0/a-17:0) => PG(i-14:0/a-17:0) + Phosphate; catalyst: Phosphatidylglycerophosphatase and protein-tyrosine phosphatase 1 (PTPMT1)
7. PG(i-14:0/a-17:0) + CDP-DG(i-14:0/a-17:0) => Cytidine monophosphate + CL(i-14:0/a-17:0/i-14:0/a-17:0); catalyst: Cardiolipin synthase (CRLS1)

Linked pathways:
Glycolysis via Dihydroxyacetone phosphate

References:
PMID 16678169, PMID 21173190, PMID 22409430, PMID 18238778, PMID 16460752, PMID 24549054, PMID 7772607, PMID 14702039, PMID 17974005